# Cardiolipin Biosynthesis CL(i-12:0/14:0/16:0/i-17:0) (SMP0675715)

Organism: Rattus norvegicus
Category: Metabolite Pathway / Metabolic
Propagated by homology from SMP0230955

## Summary
Cardiolipin (CL) is an important component of the inner mitochondrial membrane where it constitutes about 20% of the total lipid composition. It is essential for the optimal function of numerous enzymes that are involved in mitochondrial energy metabolism (Wikipedia). Cardiolipin biosynthesis occurs mainly in the mitochondria, but there also exists an alternative synthesis route for CDP-diacylglycerol that takes place in the endoplasmic reticulum. This second route may supplement this pathway. All membrane-localized enzymes are coloured dark green in the image. First, dihydroxyacetone phosphate (or glycerone phosphate) from glycolysis is used by the cytosolic enzyme glycerol-3-phosphate dehydrogenase [NAD(+)] to synthesize sn-glycerol 3-phosphate. Second, the mitochondrial outer membrane enzyme glycerol-3-phosphate acyltransferase esterifies an acyl-group to the sn-1 position of sn-glycerol 3-phosphate to form 1-acyl-sn-glycerol 3-phosphate (lysophosphatidic acid or LPA). Third, the enzyme 1-acyl-sn-glycerol-3-phosphate acyltransferase converts LPA into phosphatidic acid (PA or 1,2-diacyl-sn-glycerol 3-phosphate) by esterifying an acyl-group to the sn-2 position of the glycerol backbone. PA is then transferred to the inner mitochondrial membrane to continue cardiolipin synthesis. Fourth, magnesium-dependent phosphatidate cytidylyltransferase catalyzes the conversion of PA into CDP-diacylglycerol. Fifth, CDP-diacylglycerol--glycerol-3-phosphate 3-phosphatidyltransferase synthesizes phosphatidylglycerophosphate (PGP). Sixth, phosphatidylglycerophosphatase and protein-tyrosine phosphatase dephosphorylates PGP to form phosphatidylglycerol (PG). Last, cardiolipin synthase catalyzes the synthesis of cardiolipin by transferring a phosphatidyl group from a second CDP-diacylglycerol to PG. It requires a divalent metal cation cofactor.

## References
PMID 15057822, PMID 22673903, PMID 15489334, PMID 15632090